Lysine biosynthesis in Lactobacillus crispatus
Subsystem of Lactobacillus crispatus strain UMNLC4 (Tjmoutinho/Lactobacillus), a genome-scale metabolic model of Lactobacillus crispatus. It holds 7 reactions and 4 genes.
The model file names no subsystems; reactions are grouped by the subsystem or pathway that their identifiers have in BiGG, VMH, KEGG or MetaCyc, so a group may be only a fragment of its pathway.

1. N6-Acetyl-LL-2,6-diaminoheptanedioate amidohydrolase (rxn01972_c), EC 3.5.1.47
   H2O + N-acetyl-LL-2,6-diaminopimelate <=> Acetate + LL-2,6-Diaminopimelate  (cytosol)
   Genes: 47770__SBML_DOTESBML_DOT__peg_._729

2. LL-2,6-Diaminoheptanedioate 2-epimerase (rxn01974_c), EC 5.1.1.7
   LL-2,6-Diaminopimelate <=> meso-2,6-Diaminopimelate  (cytosol)
   Genes: 47770__SBML_DOTESBML_DOT__peg_._733

3. meso-2,6-diaminoheptanedioate carboxy-lyase (L-lysine-forming) (rxn00313_c), EC 4.1.1.20
   H+ + meso-2,6-Diaminopimelate => CO2 + L-Lysine  (cytosol)
   Genes: 47770__SBML_DOTESBML_DOT__peg_._731

4. UDP-N-acetylmuramoyl-L-alanyl-D-glutamate:(L)-meso-2,6-diaminoheptanedioate gamma-ligase (ADP-forming) (rxn02011_c), EC 6.3.2.13
   ATP + meso-2,6-Diaminopimelate + UDP-N-acetylmuramoyl-L-alanyl-D-glutamate => ADP + Phosphate + H+ + UDP-N-acetylmuramoyl-L-alanyl-D-gamma-glutamyl-meso-2-6-diaminopimelate  (cytosol)

5. UDP-N-acetylmuramoyl-L-alanyl-D-glutamyl-meso-2,6-diaminoheptanedioate:D-alanyl-D-alanine ligase(ADP-forming) (rxn03164_c), EC 6.3.2.10, 6.3.2.15
   ATP + Ala-Ala + UDP-N-acetylmuramoyl-L-alanyl-D-gamma-glutamyl-meso-2-6-diaminopimelate => ADP + Phosphate + H+ + UDP-N-acetylmuramoyl-L-alanyl-D-glutamyl-6-carboxy-L-lysyl-D-alanyl- D-alanine  (cytosol)

6. rxn03012 (rxn03012_c), EC 3.5.99.-
   L-2-Amino-6-oxopimelate => H2O + H+ + tetrahydrodipicolinate  (cytosol)

7. Acetyl-CoA:L-2,3,4,5-tetrahydrodipicolinate N2-acetyltransferase (rxn03030_c), EC 2.3.1.89
   H2O + Acetyl-CoA + tetrahydrodipicolinate <=> CoA + L-2-Acetamido-6-oxopimelate  (cytosol)
   Genes: 47770__SBML_DOTESBML_DOT__peg_._730

Genes: 47770__SBML_DOTESBML_DOT__peg_._730, 47770__SBML_DOTESBML_DOT__peg_._733, 47770__SBML_DOTESBML_DOT__peg_._729, 47770__SBML_DOTESBML_DOT__peg_._731